One subsystem of iML1515 (ecModels, model), a genome-scale metabolic model of Escherichia coli str. K-12 substr. MG1655: 220 reactions and 184 genes (part 2 of 2).

112. SUF [4Fe-4S] Transfer
   4 H+ + SufBCD with bound [4Fe-4S] cluster => SufBCD scaffold complex + [4Fe-4S] iron-sulfur cluster  (cytosol)
   Genes: sufA [b1684] and sufC [b1682] and sufD [b1681] and sufB [b1683]

113. Lipoate synthase
   H+ + Octanoate (protein bound) + NAD+ + 2 S-Adenosyl-L-methionine + [4Fe-4S] iron-sulfur cluster => 2 L-Methionine + 2 5'-Deoxyadenosine + 2 Fe2+ + Lipoate (protein bound) + [2Fe-2S] iron-sulfur cluster + NADH  (cytosol)
   Genes: lipA [b0628]

114. SUF [2Fe-2S] Synthesis
   FADH2 + 2 SufSE with bound sulfur + ATP + 2 Fe2+ + H2O + SufBCD scaffold complex => 7 H+ + SufBCD with bound [2Fe-2S] cluster + ADP + Phosphate + 2 SufSE sulfur acceptor complex + FAD  (cytosol)
   Genes: sufC [b1682] and sufB [b1683] and sufS [b1680] and sufD [b1681] and sufE [b1679]

115. SUF [2Fe-2S] Transfer
   4 H+ + SufBCD with bound [2Fe-2S] cluster => SufBCD scaffold complex + [2Fe-2S] iron-sulfur cluster  (cytosol)
   Genes: sufA [b1684] and sufC [b1682] and sufD [b1681] and sufB [b1683]

116. SUF [2Fe-2S] regeneration
   SufSE with bound sulfur + ATP + H2O + [2Fe-1S] desulfurated iron-sulfur cluster + SufBCD scaffold complex => 5 H+ + SufBCD with bound [2Fe-2S] cluster + ADP + Phosphate + SufSE sulfur acceptor complex  (cytosol)
   Genes: sufD [b1681] and sufE [b1679] and sufS [b1680] and sufC [b1682] and sufB [b1683]

117. SUF Cysteine desulfuration
   L-Cysteine + SufSE sulfur acceptor complex => SufSE with bound sulfur + L-Alanine  (cytosol)
   Genes: sufS [b1680] and sufE [b1679]

118. MoaD sulfuration (nadh, assumed)
   IscS with bound sulfur + MoaD Protein with bound AMP + NADH => NAD+ + MoaD Protein with thiocarboxylate + IscS sulfur acceptor protein + AMP  (cytosol)
   Genes: moaD [b0784] and iscS [b2530]

119. Molybdopterin synthase
   Cyclic pyranopterin monophosphate + Copper + 2 MoaD Protein with thiocarboxylate => 5 H+ + Molybdopterin + 2 MoaD Protein with carboxylate  (cytosol)
   Genes: moaE [b0785] and moaD [b0784]

120. Molybdopterin synthase sulfurylase
   H+ + ATP + MoaD Protein with carboxylate => MoaD Protein with bound AMP + Diphosphate  (cytosol)
   Genes: moeB [b0826]

121. Molybdopterin adenylyltransferase, EC 2.7.7.75
   H+ + Molybdopterin + ATP => Adenylated molybdopterin + Diphosphate  (cytosol)
   Genes: mog [b0009]

122. Bis-molybdenum cofactor synthase
   Adenylated molybdopterin + Molybdenum cofactor => Bis-molybdenum cofactor + Copper + AMP  (cytosol)
   Genes: moeA [b0827]

123. Bis-molybdopterin guanine dinucleotide synthase (single GDP)
   H+ + Bis-molybdenum cofactor + GTP => Bis-molybdopterin mono-guanine dinucleotide + Diphosphate  (cytosol)
   Genes: mobA [b3857] or (mobA [b3857] and mobB [b3856])

124. Bis-molybdopterin guanine dinucleotide synthase
   H+ + Bis-molybdopterin mono-guanine dinucleotide + GTP => Bis-molybdopterin guanine dinucleotide + Diphosphate  (cytosol)
   Genes: (mobA [b3857] and mobB [b3856]) or mobA [b3857]

125. Tungsten bispterin cofactor synthase
   Tungsten binding cofactor + Adenylated molybdopterin => Tungsten bispterin cofactor + Copper + AMP  (cytosol)
   Genes: moeA [b0827]

126. Tungsten bispterin guanine dinucleotide synthase (single GDP)
   H+ + Tungsten bispterin cofactor + GTP => Diphosphate + Tungsten bispterin cofactor mono-guanine dinucleotide  (cytosol)
   Genes: (mobA [b3857] and mobB [b3856]) or mobA [b3857]

127. Tungsten bispterin guanine dinucleotide synthase
   H+ + Tungsten bispterin cofactor mono-guanine dinucleotide + GTP => Tungsten bispterin cofactor guanine dinucleotide + Diphosphate  (cytosol)
   Genes: (mobA [b3857] and mobB [b3856]) or mobA [b3857]

128. Molybdenum cofactor synthase
   2 H+ + Adenylated molybdopterin + Molybdate => H2O + Copper + Molybdenum cofactor + AMP  (cytosol)
   Genes: moeA [b0827]

129. Molybdopterin cytidine dinucleotide synthase
   H+ + CTP + Molybdenum cofactor => Diphosphate + Molybdopterin cytosine dinucleotide  (cytosol)
   Genes: mocA [b2877]

130. Molybdopterin guanine dinucleotide synthase
   H+ + GTP + Molybdenum cofactor => Molybdopterin guanine dinucleotide + Diphosphate  (cytosol)
   Genes: (mobA [b3857] and mobB [b3856]) or mobA [b3857]

131. Tungsten pterin cofactor synthase
   2 H+ + Adenylated molybdopterin + Tungstate => Tungsten binding cofactor + H2O + Copper + AMP  (cytosol)
   Genes: moeA [b0827]

132. 2-succinyl-5-enolpyruvyl-6-hydroxy-3-cyclohexene-1-carboxylate synthase, EC 2.2.1.9
   H+ + 2-Oxoglutarate + Isochorismate => 2-succinyl-5-enolpyruvyl-6-hydroxy-3-cyclohexene-1-carboxylate + CO2  (cytosol)
   Genes: menD [b2264]

133. 2-succinyl-6-hydroxy-2,4-cyclohexadiene 1-carboxylate synthase, EC 4.2.99.20
   2-succinyl-5-enolpyruvyl-6-hydroxy-3-cyclohexene-1-carboxylate => 2-Succinyl-6-hydroxy-2,4-cyclohexadiene-1-carboxylate + Pyruvate  (cytosol)
   Genes: menH [b2263]

134. O-succinylbenzoate-CoA synthase, EC 4.2.1.-, 4.2.1.113
   2-Succinyl-6-hydroxy-2,4-cyclohexadiene-1-carboxylate => O-Succinylbenzoate + H2O  (cytosol)
   Genes: menC [b2261]

135. O-succinylbenzoate-CoA ligase, EC 6.2.1.26
   O-Succinylbenzoate + ATP + CoA => O-Succinylbenzoyl-CoA + Diphosphate + AMP  (cytosol)
   Genes: menE [b2260]

136. 1,4-dihydroxy-2-napthoyl-CoA synthase
   H+ + O-Succinylbenzoyl-CoA => H2O + 1,4-dihydroxy-2-napthoyl-CoA  (cytosol)
   Genes: menB [b2262]

137. 1,4-dihydroxy-2-napthoyl-CoA thioesterase
   H2O + 1,4-dihydroxy-2-napthoyl-CoA => H+ + 1,4-Dihydroxy-2-naphthoate + CoA  (cytosol)
   Genes: menI [b1686]

138. NAD kinase, EC 2.7.1.23
   NAD+ + ATP => H+ + ADP + NADP+  (cytosol)
   Genes: nadK [b2615]

139. GTP cyclohydrolase II (25drapp), EC 3.5.4.25
   3 H2O + GTP => 2 H+ + Diphosphate + Formate + 2,5-Diamino-6-(ribosylamino)-4-(3H)-pyrimidinone 5'-phosphate  (cytosol)
   Genes: ribA [b1277]

140. Diaminohydroxyphosphoribosylaminopryrimidine deaminase (25drapp), EC 3.5.4.26
   H+ + H2O + 2,5-Diamino-6-(ribosylamino)-4-(3H)-pyrimidinone 5'-phosphate => 5-Amino-6-(5'-phosphoribosylamino)uracil + Ammonium  (cytosol)
   Genes: ribD [b0414]

141. 5-amino-6-(5-phosphoribosylamino)uracil reductase, EC 1.1.1.193
   H+ + 5-Amino-6-(5'-phosphoribosylamino)uracil + NADPH => NADP+ + 5-Amino-6-(5'-phosphoribitylamino)uracil  (cytosol)
   Genes: ribD [b0414]

142. Pyrimidine phosphatase, EC 3.1.3.-, 3.1.3.104
   H2O + 5-Amino-6-(5'-phosphoribitylamino)uracil => Phosphate + 4-(1-D-Ribitylamino)-5-aminouracil  (cytosol)
   Genes: ybjI [b0844] or yigB [b3812]

143. FAD reductase, EC 1.5.1.36, 1.5.1.37, 1.5.1.45
   H+ + NADH + FAD => FADH2 + NAD+  (cytosol)
   Genes: fre [b3844]

144. GTP diphosphokinase, EC 2.7.6.5
   ATP + GTP => H+ + Guanosine 3'-diphosphate 5'-triphosphate + AMP  (cytosol)
   Genes: relA [b2784]

145. Guanosine-5'-triphosphate,3'-diphosphate diphosphatase, EC 3.6.1.11, 3.6.1.40
   Guanosine 3'-diphosphate 5'-triphosphate + H2O => H+ + Phosphate + Guanosine 3',5'-bis(diphosphate)  (cytosol)
   Genes: gpp [b3779]

146. Guanosine-3',5'-bis(diphosphate) 3'-diphosphatase, EC 3.1.7.2
   H2O + Guanosine 3',5'-bis(diphosphate) => GDP + Diphosphate  (cytosol)
   Genes: spoT [b3650]

147. Guanosine 3'-diphosphate 5'-triphosphate 3'-diphosphatase, EC 3.1.7.2
   Guanosine 3'-diphosphate 5'-triphosphate + H2O => Diphosphate + GTP  (cytosol)
   Genes: spoT [b3650]

148. NAD nucleosidase, EC 3.2.2.5, 3.2.2.6, 3.5.1.-
   NAD+ + H2O => H+ + ADPribose + Nicotinamide  (cytosol)

149. Hydroxyethylthiazole kinase, EC 2.7.1.50
   ATP + 4-Methyl-5-(2-hydroxyethyl)-thiazole => H+ + ADP + 4-Methyl-5-(2-phosphoethyl)-thiazole  (cytosol)
   Genes: thiM [b2104]

150. Acyl-carrier protein synthase, EC 2.7.8.7
   Apoprotein + CoA => H+ + Adenosine 3',5'-bisphosphate + Acyl carrier protein  (cytosol)
   Genes: acpS [b2563] or acpT [b3475]

151. 4-amino-4-deoxychorismate synthase, EC 2.6.1.85
   Chorismate + L-Glutamine => L-Glutamate + 4-amino-4-deoxychorismate  (cytosol)
   Genes: pabB [b1812] and pabA [b3360]

152. 4-aminobenzoate synthase, EC 4.1.3.38
   4-amino-4-deoxychorismate => H+ + Pyruvate + 4-Aminobenzoate  (cytosol)
   Genes: pabC [b1096] or ubiC [b4039]

153. Dihydropteroate synthase, EC 2.5.1.15
   6-hydroxymethyl-dihydropterin pyrophosphate + 4-Aminobenzoate => Diphosphate + Dihydropteroate  (cytosol)
   Genes: folP [b3177]

154. Dihydrofolate synthase, EC 6.3.2.12, 6.3.2.17
   ATP + L-Glutamate + Dihydropteroate => H+ + ADP + Phosphate + 7,8-Dihydrofolate  (cytosol)
   Genes: folC [b2315]

155. Dihydrofolate reductase, EC 1.5.1.3
   H+ + NADPH + 7,8-Dihydrofolate <=> 5,6,7,8-Tetrahydrofolate + NADP+  (cytosol)
   Genes: folM [b1606] or folA [b0048]

156. P-aminobenzoyl-glutamate hydrolase
   H2O + 4-aminobenzoyl-glutamate <=> L-Glutamate + 4-Aminobenzoate  (cytosol)
   Genes: abgB [b1337] and abgA [b1338]

157. O-Phospho-4-hydroxy-L-threonine:2-oxoglutarate aminotransferase, EC 2.6.1.52
   2-Oxo-3-hydroxy-4-phosphobutanoate + L-Glutamate <=> 2-Oxoglutarate + O-Phospho-4-hydroxy-L-threonine  (cytosol)
   Genes: serC [b0907]

158. Gamma-glutamylcysteine synthetase, EC 6.3.2.2
   L-Cysteine + ATP + L-Glutamate => H+ + ADP + Phosphate + Gamma-L-Glutamyl-L-cysteine  (cytosol)
   Genes: gshA [b2688]

159. Glutathione synthetase, EC 6.3.2.3
   ATP + Glycine + Gamma-L-Glutamyl-L-cysteine => H+ + Reduced glutathione + ADP + Phosphate  (cytosol)
   Genes: gshB [b2947]

160. Aspartate 1-decarboxylase, EC 4.1.1.11, 4.1.1.15
   H+ + L-Aspartate => Beta-Alanine + CO2  (cytosol)
   Genes: panD [b0131]

161. Pantothenate synthase, EC 6.3.2.1
   Beta-Alanine + ATP + (R)-Pantoate => H+ + (R)-Pantothenate + Diphosphate + AMP  (cytosol)
   Genes: panC [b0133]

162. Pantothenate kinase, EC 2.7.1.33
   (R)-Pantothenate + ATP => H+ + ADP + D-4'-Phosphopantothenate  (cytosol)
   Genes: coaA [b3974]

163. Phosphopantothenate-cysteine ligase, EC 6.3.2.5
   CTP + L-Cysteine + D-4'-Phosphopantothenate => H+ + Diphosphate + CMP + N-((R)-4-Phosphopantothenoyl)-L-cysteine  (cytosol)
   Genes: dfp [b3639]

164. Phosphopantothenoylcysteine decarboxylase, EC 4.1.1.36
   H+ + N-((R)-4-Phosphopantothenoyl)-L-cysteine => Pantetheine 4'-phosphate + CO2  (cytosol)
   Genes: dfp [b3639]

165. Pantetheine-phosphate adenylyltransferase, EC 2.7.7.3
   H+ + Pantetheine 4'-phosphate + ATP => Diphosphate + Dephospho-CoA  (cytosol)
   Genes: coaD [b3634]

166. Dephospho-CoA kinase, EC 2.7.1.24
   ATP + Dephospho-CoA => H+ + ADP + CoA  (cytosol)
   Genes: coaE [b0103]

167. Triphosphoribosyl-dephospho-CoA synthase, EC 2.4.2.52
   ATP + Dephospho-CoA => 2'-(5''-triphosphoribosyl)-3'-dephospho-CoA + Adenine  (cytosol)
   Genes: citG [b0613]

168. Thiamine kinase, EC 2.7.1.89
   ATP + Thiamin => H+ + ADP + Thiamin monophosphate  (cytosol)
   Genes: thiK [b1106]

169. NAD synthase (nh3), EC 6.3.1.5, 6.3.5.1
   Ammonium + ATP + Deamino-NAD+ => H+ + NAD+ + Diphosphate + AMP  (cytosol)
   Genes: nadE [b1740]

170. 1-Deoxy-D-xylulose kinase, EC 2.7.1.-
   1-deoxy-D-xylulose + ATP => H+ + ADP + 1-deoxy-D-xylulose 5-phosphate  (cytosol)
   Genes: xylB [b3564]

171. 3-methyl-2-oxobutanoate hydroxymethyltransferase, EC 2.1.2.11
   3-Methyl-2-oxobutanoate + 5,10-Methylenetetrahydrofolate + H2O => 5,6,7,8-Tetrahydrofolate + 2-Dehydropantoate  (cytosol)
   Genes: panB [b0134]

172. 2-dehydropantoate 2-reductase, EC 1.1.1.169
   H+ + 2-Dehydropantoate + NADPH => NADP+ + (R)-Pantoate  (cytosol)
   Genes: panE [b0425] or ilvC [b3774]

173. Chorismate pyruvate lyase, EC 4.1.3.40
   Chorismate => 4-Hydroxybenzoate + Pyruvate  (cytosol)
   Genes: ubiC [b4039] or pabC [b1096]

174. Biotin sulfoxide reductase, EC 1.-.-.-
   H+ + NADPH + D-biotin d-sulfoxide => NADP+ + H2O + Biotin  (cytosol)
   Genes: bisC [b3551]

175. Biotin sulfoxide reductase
   H+ + NADH + D-biotin d-sulfoxide => NAD+ + H2O + Biotin  (cytosol)
   Genes: bisC [b3551]

176. GTP cyclohydrolase I, EC 3.5.4.16
   H2O + GTP => H+ + 2-Amino-4-hydroxy-6-(erythro-1,2,3-trihydroxypropyl)dihydropteridine triphosphate + Formate  (cytosol)
   Genes: folE [b2153]

177. Dihydroneopterin triphosphate pyrophosphatase, EC 3.6.1.67
   H2O + 2-Amino-4-hydroxy-6-(erythro-1,2,3-trihydroxypropyl)dihydropteridine triphosphate => H+ + Dihydroneopterin monophosphate + Diphosphate  (cytosol)
   Genes: nudB [b1865] or mutT [b0099]

178. Dihydroneopterin monophosphate dephosphorylase, EC 3.6.1.-
   Dihydroneopterin monophosphate + H2O => Phosphate + Dihydroneopterin  (cytosol)

179. Dihydroneopterin epimerase
   Dihydroneopterin <=> Dihydromonapterin  (cytosol)
   Genes: folB [b3058]

180. Dihydromonapterin reductase
   H+ + Dihydromonapterin + NADPH => Tetrahydromonapterin + NADP+  (cytosol)
   Genes: folM [b1606]

181. Dihydroneopterin aldolase reversible, EC 4.1.2.25
   Dihydroneopterin <=> 6-hydroxymethyl dihydropterin + Glycolaldehyde  (cytosol)
   Genes: folB [b3058]

182. 6-hydroxymethyl-dihydropterin pyrophosphokinase, EC 2.7.6.3
   ATP + 6-hydroxymethyl dihydropterin => H+ + 6-hydroxymethyl-dihydropterin pyrophosphate + AMP  (cytosol)
   Genes: folK [b0142]

183. Dihydroneopterin triphosphate 2'-epimerase, EC 5.1.99.7
   2-Amino-4-hydroxy-6-(erythro-1,2,3-trihydroxypropyl)dihydropteridine triphosphate <=> Dihydromonapterin-triphosphate  (cytosol)
   Genes: folX [b2303]

184. 6-carboxy-5,6,7,8-tetrahydropterin synthase, EC 4.1.2.50
   H2O + 2-Amino-4-hydroxy-6-(erythro-1,2,3-trihydroxypropyl)dihydropteridine triphosphate => H+ + Inorganic triphosphate + 6-carboxy-5,6,7,8-tetrahydropterin + Acetaldehyde  (cytosol)
   Genes: queD [b2765]

185. 7-deaza-7-carboxyguanine synthase, EC 4.3.99.3
   H+ + 6-carboxy-5,6,7,8-tetrahydropterin => Ammonium + 7-deaza-7-carboxyguanine  (cytosol)

186. 7-cyano-7-carbaguanine synthase, EC 6.3.4.20
   Ammonium + ATP + 7-deaza-7-carboxyguanine => H+ + 7-cyano-7-carbaguanine + ADP + Phosphate + H2O  (cytosol)
   Genes: queC [b0444]

187. 7-cyano-7-deazaguanine reductase, EC 1.7.1.13
   3 H+ + 7-cyano-7-carbaguanine + 2 NADPH => 7-aminomethyl-7-deazaguanine + 2 NADP+  (cytosol)
   Genes: queF [b2794]

188. L-aspartate oxidase
   L-Aspartate + Ubiquinone-8 => H+ + Ubiquinol-8 + Iminoaspartate  (cytosol)
   Genes: nadB [b2574]

189. Quinolinate synthase, EC 2.5.1.72
   Dihydroxyacetone phosphate + Iminoaspartate => Quinolinate + Phosphate + 2 H2O  (cytosol)
   Genes: nadA [b0750]

190. Nicotinate-nucleotide diphosphorylase (carboxylating), EC 2.4.2.19
   2 H+ + Quinolinate + 5-Phospho-alpha-D-ribose 1-diphosphate => Diphosphate + Nicotinate D-ribonucleotide + CO2  (cytosol)
   Genes: nadC [b0109]

191. L-aspartate oxidase, EC 1.5.99.-
   L-Aspartate + Fumarate => H+ + Iminoaspartate + Succinate  (cytosol)
   Genes: nadB [b2574]

192. L-aspartate oxidase
   L-Aspartate + Menaquinone 8 => H+ + Iminoaspartate + Menaquinol 8  (cytosol)
   Genes: nadB [b2574]

193. L-aspartate oxidase, EC 1.4.3.16
   L-Aspartate + O2 => H+ + Hydrogen peroxide + Iminoaspartate  (cytosol)
   Genes: nadB [b2574]

194. 2,3-dihydroxybenzoylserine hydrolase
   H2O + 2,3-dihydroxybenzoylserine => L-Serine + 2,3-Dihydroxybenzoate  (cytosol)

195. (L-seryl)adenylate synthase
   H+ + L-Serine + ATP <=> Diphosphate + L-seryl-AMP  (cytosol)
   Genes: entF [b0586]

196. GDP diphosphokinase, EC 2.7.6.5
   ATP + GDP => H+ + Guanosine 3',5'-bis(diphosphate) + AMP  (cytosol)
   Genes: relA [b2784] or spoT [b3650]

197. NADP phosphatase, EC 3.1.3.-, 3.1.3.1, 3.1.3.2
   NADP+ + H2O => NAD+ + Phosphate  (cytosol)

198. Erythrose 4-phosphate dehydrogenase, EC 1.2.1.72
   NAD+ + D-Erythrose 4-phosphate + H2O <=> 2 H+ + NADH + 4-Phospho-D-erythronate  (cytosol)
   Genes: epd [b2927] or gapA [b1779]

199. Erythronate 4-phosphate (4per) dehydrogenase, EC 1.1.1.290
   NAD+ + 4-Phospho-D-erythronate <=> H+ + 2-Oxo-3-hydroxy-4-phosphobutanoate + NADH  (cytosol)
   Genes: pdxB [b2320]

200. FAD reductase, EC 1.5.1.30, 1.5.1.45
   H+ + NADPH + FAD => FADH2 + NADP+  (cytosol)
   Genes: cysJ [b2764] and cysI [b2763]

201. 4-amino-2-methyl-5-phosphomethylpyrimidine synthetase
   NAD+ + 5-amino-1-(5-phospho-D-ribosyl)imidazole + H2O => 3 H+ + 4-Amino-2-methyl-5-phosphomethylpyrimidine + NADH + 2 Formate  (cytosol)
   Genes: thiC [b3994]

202. Glutathione hydralase (periplasmic), EC 3.4.19.-, 3.4.19.13
   H2O + Reduced glutathione => Cys Gly + L-Glutamate  (periplasm)
   Genes: ggt [b3447]

203. Malonyl-CoA methyltransferase
   S-Adenosyl-L-methionine + Malonyl CoA => Malonyl-CoA methyl ester + S-Adenosyl-L-homocysteine  (cytosol)
   Genes: bioC [b0777]

204. 3-Oxo-glutaryl-[ACP] methyl ester synthase
   H+ + Malonyl-CoA methyl ester + Malonyl-[acyl-carrier protein] => 3-Oxo-glutaryl-[acyl-carrier protein] methyl ester + CoA + CO2  (cytosol)
   Genes: fabH [b1091]

205. 3-Oxo-glutaryl-[ACP] methyl ester reductase
   H+ + 3-Oxo-glutaryl-[acyl-carrier protein] methyl ester + NADPH => 3-Hydroxyglutaryl-[acyl-carrier protein] methyl ester + NADP+  (cytosol)
   Genes: fabG [b1093]

206. 3-Oxo-glutaryl-[ACP] methyl ester dehydratase, EC 4.2.1.59
   3-Hydroxyglutaryl-[acyl-carrier protein] methyl ester => Enoylglutaryl-[acyl-carrier protein] methyl ester + H2O  (cytosol)
   Genes: fabZ [b0180]

207. Enoylglutaryl-[ACP] methyl ester reductase, EC 1.3.1.10
   H+ + Enoylglutaryl-[acyl-carrier protein] methyl ester + NADPH => Glutaryl-[acyl-carrier protein] methyl ester + NADP+  (cytosol)
   Genes: fabI [b1288]

208. 3-Oxo-pimeloyl-[ACP] methyl ester synthase
   H+ + Glutaryl-[acyl-carrier protein] methyl ester + Malonyl-[acyl-carrier protein] => 3-Oxo-pimeloyl-[acyl-carrier protein] methyl ester + CO2 + Acyl carrier protein  (cytosol)
   Genes: fabB [b2323]

209. 3-Oxo-pimeloyl-[ACP] methyl ester reductase
   H+ + 3-Oxo-pimeloyl-[acyl-carrier protein] methyl ester + NADPH => 3-Hydroxypimeloyl-[acyl-carrier protein] methyl ester + NADP+  (cytosol)
   Genes: fabG [b1093]

210. 3-Oxo-pimeloyl-[ACP] methyl ester dehydratase, EC 4.2.1.59
   3-Hydroxypimeloyl-[acyl-carrier protein] methyl ester => Enoylpimeloyl-[acyl-carrier protein] methyl ester + H2O  (cytosol)
   Genes: fabZ [b0180]

211. Enoylpimeloyl-[ACP] methyl ester reductase, EC 1.3.1.10
   H+ + Enoylpimeloyl-[acyl-carrier protein] methyl ester + NADPH => Pimeloyl-[acyl-carrier protein] methyl ester + NADP+  (cytosol)
   Genes: fabI [b1288]

212. Pimeloyl-[ACP] methyl ester esterase, EC 3.1.1.85
   Pimeloyl-[acyl-carrier protein] methyl ester + H2O => Pimeloyl-[acyl-carrier protein] + Methanol  (cytosol)
   Genes: bioH [b3412]

213. Tyrosine lyase, EC 4.1.99.19
   S-Adenosyl-L-methionine + L-Tyrosine + NADPH => H+ + L-Methionine + P-Cresol + 5'-Deoxyadenosine + NADP+ + Dehydroglycine  (cytosol)
   Genes: thiG [b3991]

214. Cyclic pyranopterin monophosphate synthase, EC 4.1.99.18
   H2O + GTP => Cyclic pyranopterin monophosphate + Diphosphate  (cytosol)
   Genes: moaC [b0783] and moaA [b0781]

215. Lipoyl(octanoyl) transferase
   H+ + Octanoyl-ACP (n-C8:0ACP) => Octanoate (protein bound) + Acyl carrier protein  (cytosol)
   Genes: lipB [b0630]

216. Octanoate non-lipoylated apo domain ligase
   H+ + Octanoate (n-C8:0) + ATP => Octanoate (protein bound) + Diphosphate + AMP  (cytosol)
   Genes: lplA [b4386]

217. Lipoate-ATP adenylate transferase, EC 2.7.7.63, 6.3.1.20
   ATP + Lipoate => Diphosphate + Lipoyl-AMP  (cytosol)
   Genes: lplA [b4386]

218. Lipoyl-adenylate protein ligase
   Lipoyl-AMP => Lipoate (protein bound) + AMP  (cytosol)
   Genes: lplA [b4386]

219. Acid phosphatase (FMN)
   H2O + FMN => Riboflavin + Phosphate  (periplasm)
   Genes: phoA [b0383]

220. Carboxy-S-adenosyl-L-methionine synthase
   S-Adenosyl-L-methionine + Prephenate => Phenylpyruvate + H2O + Carboxy-S-adenosyl-L-methionine  (cytosol)
   Genes: cmoA [b1870]

Subsystem: Cofactor and Prosthetic Group Biosynthesis